sone (cdanielmachado/carveme): Exchange and demand reactions
Organism: Shewanella oneidensis MR-1
255 reactions.

Boundary reactions, extracellular space, both ways: D-Glucose; H2O; 2',3'-Cyclic AMP; 2',3'-Cyclic CMP; 2',3'-Cyclic GMP; 2',3'-Cyclic UMP; H+; 2 Hydroxymethyl phenol; 2-Phosphoglycolate; D-Glycerate 2-phosphate; 3,4-Dihydroxybenzoate; 3,4-Dihydroxyphenylacetaldehyde; L-Leucine; 3'-AMP; 3'-cmp; 3'-GMP; 3-Methylbutanoic acid; L-alanine-D-glutamate-meso-2,6-diaminoheptanedioate; 3-Phospho-D-glycerate; 3'-UMP; L-Alanine; 4-Hydroxy-L-threonine; Chloride; L-alanine-D-glutamate-meso-2,6-diaminoheptanedioate-D-alanine; 5-Methylthio-D-ribose; Dextrin; L-Arabinose; 4-Aminobutanoate; Acetoacetate; Acetaldehyde; N-Acetyl-D-galactosamine 1-phosphate; N-Acetyl-D-glucosamine 1-phosphate; N-Acetyl-D-glucosamine; Acetate; Choline; N-Acetyl-D-mannosamine; N-Acetylmuramate; N-Acetylneuraminate; Cis-Aconitate; Phosphate; O-Acetyl-L-serine; R Acetoin; Adenosine; Inosine; Ammonium; Adenine; Agmatine; L-Malate; D-Alanyl-D-alanine; L-Asparagine; L-Cysteine; D-Alanine; L-Glutamine; Glycine; L-Serine; L-Threonine; L-Arginine; AMP; Cys-Gly; Maltose; Maltotriose; Starch n=1200 repeat units (300 repeat units amylose, 900 repeat units amylopectin, corresponds to potatoe starch); Amylose (n=300 repeat units, alpha-1,4-glc); N-Acetyl-D-glucosamine(anhydrous)N-Acetylmuramic acid; D Arabinose; Fe3+; L-Lysine; Ornithine; L-Aspartate; Arsenite; Arsenate; Potassium; L-Proline; Cellobiose; Methanol; Butyrate (n-C4:0); Benzoate; Calcium; Choline sulfate; N,N'-diacetylchitobiose; Citrate; Magnesium; Mn2+; Co2+; Zinc; Succinate; Formate; Cold adapted KDO(2)-lipid (A); Oxalate; CMP; CO2; Core oligosaccharide lipid A; Cu2+; Hydrogen cyanide; O2; L-Glutamate; Cytidine; Diacetyl; Deoxyadenosine; Deoxyinosine; DAMP; Decanoate (n-C10:0); DCMP; Deoxycytidine; Dodecanoate (n-C12:0); DGMP; Deoxyguanosine; DIMP; D-Lactate; Dimethyl sulfide; Dimethyl sulfoxide; Dopamine; Deoxyribose; DTMP; DUMP; Deoxyuridine; Phosphoethanolamine KDO(2)-lipid (A); Hexadecanoate (n-C16:0); Hexadecenoate (n-C16:1); Octadecanoate (n-C18:0); Octadecenoate (n-C18:1); Tetradecanoate (n-C14:0); Ethanolamine; Ethanol; H2; Formaldehyde; Fe2+; Fe(III)dicitrate; Enterochelin; Fe-enterobactin; Ferroxamine; Ferroxamine minus Fe(3); Formamide; D-Fructose; Fumarate; D-Glucose 1-phosphate; Sn-Glycero-3-phosphocholine; Sn-Glycero-3-phosphoethanolamine; Glycerophosphoglycerol; Sn-Glycero-3-phospho-1-inositol; Glycerophosphoserine; Alpha-D-Galactose 1-phosphate; D-Galactose; Beta D-Galactose; D-Glucosamine; Reduced glutathione; D-Gluconate; D-Glucuronate 1-phosphate; D-Glucuronate; Glycerol 3-phosphate.
Boundary reactions, extracellular space, both ways: Glycine betaine; Glycerol 2-phosphate; Glycolate; Glycogen (n=1500 repeat units) (glc alpha 1,4/6 glc); Glycerol; 4-Amino-4-deoxy-L-arabinose modified core oligosaccharide lipid A (G. metallireducens, variant 1); GMP; Guanosine; Oxidized glutathione; Hydrogen peroxide; Guanine; Hydrogen sulfide; Protoheme; L-Histidine; L-Homoserine; 4-Hydroxyphenylacetate; Hypoxanthine; Hexanoate (n-C6:0); Taurine; Isocitrate; L-Isoleucine; IMP; Indole; Myo-Inositol; KDO(2)-lipid IV(A); Lactose; L-alanine-D-glutamate; L-alanine-L-glutamate; KDO(2)-lipid (A); L-Lactate; D-Malate; D-Mannose 1-phosphate; D-Mannose; 2(alpha-D-Mannosyl)-D-glycerate; Melibiose; L-Methionine; D-Mannitol; Molybdate; Undecaprenyl diphosphate; Nitrous oxide; Nicotinate; NMN; Nitrite; UMP; N Ribosylnicotinamide C11H15N2O5; Nitrate; Nitric oxide; Uridine; Oxaloacetate; Octanoate (n-C8:0); Orotate; Phenylacetaldehyde; Phenylacetic acid; Phthiocerol dimycocerosate A (Mtb); Propanal; Propionate (n-C3:0); Phenylpropanoate; L-Prolinylglycine; Putrescine; Pyruvate; Quinate; UDPglucose; Sulfate; L-Tryptophan; L-Tyrosine; L-Valine; Raffinose; Spermidine; Thiocyanate; UDPgalactose; Urea; D-Ribose; Salmochelin-S4-Fe-III; Salmochelin-S4; Salicin; D-Sorbitol; Sulfite; Sulfur; Sucrose; D-tartrate; Tetrathionate; Thymidine; Trimethylamine; Trimethylamine N-oxide; Toluene; Trehalose; Thiosulfate; Tetradecenoate (n-C14:1); UDP-N-acetyl-D-glucosamine; Undecaprenyl phosphate; UDP-N-acetyl-D-galactosamine; UDP-D-glucuronate; Uracil; Xanthine; Xanthosine 5'-phosphate; Xanthosine.
Boundary reactions, cytosol, leaves the system: 2-Octaprenyl-6-hydroxyphenol; P-Cresol; 4-Hydroxy-benzyl alcohol; 5'-deoxyribose; Bis-molybdopterin guanine dinucleotide; Heme O; 4-hydroxy-5-methyl-3(2H)-furanone; Lipoate (protein bound); Siroheme.